anaerobic energy metabolism (invertebrates, cytosol) in an organism or community that the file does not name
Subsystem of filtered-Reactions.tbl (DriesClose/Validation-PaRMMoSaHN), a genome-scale metabolic model of an organism or community that the file does not name. It holds 16 reactions and 6 genes.

1. ATP:pyruvate 2-O-phosphotransferase, EC 2.7.1.40
   H+ + ADP + Phosphoenolpyruvate => Pyruvate + ATP  (cytosol)
   Genes: HFBJIN_02740 or HFBJIN_24670

2. L-Aspartate:2-oxoglutarate aminotransferase, EC 2.6.1.1
   2-Oxoglutarate + L-Aspartate <=> L-Glutamate + Oxaloacetate  (cytosol)
   Genes: HFBJIN_21080 or HFBJIN_22180

3. L-Phenylalanine:2-oxoglutarate aminotransferase, EC 2.6.1.1, 2.6.1.57, 2.6.1.27
   2-Oxoglutarate + L-Phenylalanine <=> L-Glutamate + Phenylpyruvate  (cytosol)
   Genes: HFBJIN_21080 or HFBJIN_22180

4. L-Tyrosine:2-oxoglutarate aminotransferase, EC 2.6.1.1
   2-Oxoglutarate + L-Tyrosine <=> L-Glutamate + p-hydroxyphenylpyruvate  (cytosol)
   Genes: HFBJIN_21080 or HFBJIN_22180

5. L-Cysteine:2-oxoglutarate aminotransferase, EC 2.6.1.1
   2-Oxoglutarate + L-Cysteine <=> L-Glutamate + Mercaptopyruvate  (cytosol)
   Genes: HFBJIN_21080 or HFBJIN_22180

6. L-Cysteate:2-oxoglutarate aminotransferase, EC 2.6.1.1
   2-Oxoglutarate + L-Cysteate <=> L-Glutamate + 3-Sulfopyruvate  (cytosol)
   Genes: HFBJIN_21080 or HFBJIN_22180

7. 3-Sulfino-L-alanine:2-oxoglutarate aminotransferase, EC 2.6.1.1
   2-Oxoglutarate + 3-Sulfinoalanine <=> L-Glutamate + 3-Sulfinopyruvate  (cytosol)
   Genes: HFBJIN_21080 or HFBJIN_22180

8. L-erythro-4-Hydroxyglutamate:2-oxoglutarate aminotransferase, EC 2.6.1.1
   2-Oxoglutarate + (2S,4R)-2-amino-4-hydroxypentanedioate <=> L-Glutamate + (2R)-2-hydroxy-4-oxopentanedioate  (cytosol)
   Genes: HFBJIN_21080 or HFBJIN_22180

9. alanine racemase, EC 5.1.1.10, 5.1.1.1
   L-Alanine <=> D-Alanine  (cytosol)
   Genes: HFBJIN_14255 or HFBJIN_20910

10. GTP:pyruvate 2-O-phosphotransferase, EC 2.7.1.40
   H+ + Phosphoenolpyruvate + GDP => Pyruvate + GTP  (cytosol)
   Genes: HFBJIN_02740 or HFBJIN_24670

11. CTP:pyruvate 2-O-phosphotransferase, EC 2.7.1.40
   H+ + Phosphoenolpyruvate + CDP => Pyruvate + CTP  (cytosol)
   Genes: HFBJIN_02740 or HFBJIN_24670

12. UTP:pyruvate 2-O-phosphotransferase, EC 2.7.1.40
   H+ + UDP + Phosphoenolpyruvate => Pyruvate + UTP  (cytosol)
   Genes: HFBJIN_02740 or HFBJIN_24670

13. ITP:pyruvate 2-O-phosphotransferase, EC 2.7.1.40
   H+ + Phosphoenolpyruvate + IDP => Pyruvate + ITP  (cytosol)
   Genes: HFBJIN_02740 or HFBJIN_24670

14. dATP:pyruvate 2-O-phosphotransferase, EC 2.7.1.40
   H+ + Phosphoenolpyruvate + dADP => Pyruvate + dATP  (cytosol)
   Genes: HFBJIN_02740 or HFBJIN_24670

15. dGTP:pyruvate 2-O-phosphotransferase, EC 2.7.1.40
   H+ + Phosphoenolpyruvate + dGDP => Pyruvate + dGTP  (cytosol)
   Genes: HFBJIN_02740 or HFBJIN_24670

16. NTP:pyruvate O2-phosphotransferase, EC 2.7.1.40
   H+ + Phosphoenolpyruvate + NDP => Pyruvate + NTP  (cytosol)
   Genes: HFBJIN_02740 or HFBJIN_24670

Genes: HFBJIN_02740, HFBJIN_24670, HFBJIN_21080, HFBJIN_22180, HFBJIN_14255, HFBJIN_20910